BiGGr 562_34018: Reactions with no subsystem (part 4 of 5)
Organism: Escherichia coli (genome 562.34018)
583 reactions and 267 genes.

353. Hydrogen peroxide reductase (thioredoxin) (__Ecoli_panGEMs__THIORDXi)
   hydrogen peroxide + Reduced thioredoxin -> 2 H2O + Oxidized thioredoxin  (cytosol)
   Genes: (NCNIDKKO_05848 and NCNIDKKO_04634) or NCNIDKKO_03585 or (NCNIDKKO_04747 and NCNIDKKO_04634)

354. DsbD reductase (__Ecoli_panGEMs__DSBDR)
   Fused thiol:disulfide interchange protein (oxidized) + Reduced thioredoxin -> Fused thiol:disulfide interchange protein (reduced) + Oxidized thioredoxin  (cytosol)
   Genes: (NCNIDKKO_04747 and NCNIDKKO_01176) or (NCNIDKKO_05848 and NCNIDKKO_01176)

355. Heme O synthase (__Ecoli_panGEMs__HEMEOS)
   2-trans,6-trans-farnesyl diphosphate(3-) + H2O + ferroheme b(2-) -> ferroheme o(2-) + diphosphate(3-)  (cytosol)
   Genes: NCNIDKKO_02033

356. isochorismate synthase (ICHORS:2)
   chorismate(2-) -> isochorismate(2-)  (cytosol)
   Genes: NCNIDKKO_02209
   Rhea 18985

357. isochorismate synthase (ICHORS:3)
   chorismate(2-) <-> isochorismate(2-)  (cytosol)
   Genes: NCNIDKKO_02210
   Rhea 18985

358. Dihydroneopterin monophosphate dephosphorylase (__Ecoli_panGEMs__DNMPPA)
   7,8-dihydroneopterin 3'-phosphate(2-) + H2O -> Dihydroneopterin + phosphate  (cytosol)

359. Dihydroneopterin epimerase (__Ecoli_panGEMs__DHNPTE)
   Dihydroneopterin <-> 7,8-dihydromonapterin  (cytosol)
   Genes: NCNIDKKO_00769

360. Cyanide sulfurtransferase (__Ecoli_panGEMs__CYANST)
   hydrogen cyanide + Thiosulfate -> hydron + sulfite + thiocyanate  (cytosol)
   Genes: NCNIDKKO_00359 or NCNIDKKO_04806 or NCNIDKKO_04682

361. GDP-D-mannose dehydratase (__Ecoli_panGEMs__GMAND)
   GDP-alpha-D-mannose(2-) -> Ecoli_panGEMs__gdpofuc_DUP1 + H2O  (cytosol)
   Genes: NCNIDKKO_04131

362. GDP-4-dehydro-6-deoxy-D-mannose epimerase (__Ecoli_panGEMs__GDMANE)
   Ecoli_panGEMs__gdpofuc_DUP1 -> GDP-4-dehydro-6-deoxy-alpha-D-mannose(2-)  (cytosol)
   Genes: NCNIDKKO_04130

363. glutaminase (GLUN_1)
   L-glutamine + H2O -> L-glutamate(1-) + ammonium  (cytosol)
   Genes: NCNIDKKO_02114 or NCNIDKKO_03394
   Rhea 15889

364. DTDP-4-amino-4,6-dideoxy-D-glucose transaminase (__Ecoli_panGEMs__TDPAGTA)
   dTDP-4-dehydro-6-deoxy-alpha-D-glucose(2-) + L-glutamate(1-) -> 2-oxoglutarate(2-) + DTDP-4-amino-4,6-dideoxy-D-galactose  (cytosol)
   Genes: NCNIDKKO_05837

365. L-ascorbate 6-phosphate lactonase (__Ecoli_panGEMs__ASCBPL)
   L-ascorbate-6-phosphate + H2O -> 3-dehydro-L-gulonate 6-phosphate + hydron  (cytosol)
   Genes: NCNIDKKO_01239

366. Phosphonate hydrogenase (periplasm) (PPTHpp)
   H2O + hydrogenphosphite -> dihydrogen + phosphate  (periplasm)
   Genes: NCNIDKKO_01983

367. Cyanide sulfurtransferase (periplasmic) (__Ecoli_panGEMs__CYANSTpp)
   hydrogen cyanide + Thiosulfate -> hydron + sulfite + thiocyanate  (periplasm)
   Genes: NCNIDKKO_03213

368. superoxide dismutase (SPODMpp), EC 1.15.1.1
   2 hydron + 2 superoxide -> hydrogen peroxide + dioxygen  (periplasm)
   Genes: NCNIDKKO_03508
   Rhea 20696

369. Core oligosaccharide lipid A:hexadecanoate transferase (n-C16:0) (extracellular membrane) (__Ecoli_panGEMs__LIPAHT2ex)
   Core oligosaccharide lipid A + hydron + hexadecanoate -> H2O + Hepta-acylated core oligosaccharide lipid A (E. coli)  (extracellular space)
   Genes: NCNIDKKO_02242

370. Lipid A:hexadecanoate transferase (n-C16:0) (extracellular membrane) (__Ecoli_panGEMs__LIPAHTex)
   hydron + hexadecanoate + (Kdo)2-lipid A(6-) (E. coli) -> H2O + Hepta-acylated KDO(2)-lipid (A)  (extracellular space)
   Genes: NCNIDKKO_02242

371. Enterobacterial common antigen polymerase (periplasm) (__Ecoli_panGEMs__ECAP1pp)
   2 alpha-D-FucNAc4-(1->4)-beta-D-ManNAcA-(1->4)-D-GlcNAc-undecaprenyl diphosphate(3-) -> (enterobacterial common antigen)x2 undecaprenyl-diphosphate + hydron + ditrans,polycis-undecaprenyl diphosphate(3-)  (periplasm)
   Genes: NCNIDKKO_05844 and NCNIDKKO_05833

372. Enterobacterial common antigen polymerase (periplasm) (__Ecoli_panGEMs__ECAP2pp)
   (enterobacterial common antigen)x2 undecaprenyl-diphosphate + alpha-D-FucNAc4-(1->4)-beta-D-ManNAcA-(1->4)-D-GlcNAc-undecaprenyl diphosphate(3-) -> (enterobacterial common antigen)x3 undecaprenyl-diphosphate + hydron + ditrans,polycis-undecaprenyl diphosphate(3-)  (periplasm)
   Genes: NCNIDKKO_05844 and NCNIDKKO_05833

373. Enterobacterial common antigen polymerase (periplasm) (__Ecoli_panGEMs__ECAP3pp)
   (enterobacterial common antigen)x3 undecaprenyl-diphosphate + alpha-D-FucNAc4-(1->4)-beta-D-ManNAcA-(1->4)-D-GlcNAc-undecaprenyl diphosphate(3-) -> (enterobacterial common antigen)x4 undecaprenyl-diphosphate + hydron + ditrans,polycis-undecaprenyl diphosphate(3-)  (periplasm)
   Genes: NCNIDKKO_05844 and NCNIDKKO_05833

374. Enterobacterial common antigen (x4) O-antigen ligase (periplasm) (__Ecoli_panGEMs__ECA4OALpp)
   Core oligosaccharide lipid A + (enterobacterial common antigen)x4 undecaprenyl-diphosphate -> (enterobacterial common antigen)x4 core oligosaccharide lipid A + hydron + ditrans,polycis-undecaprenyl diphosphate(3-)  (periplasm)
   Genes: GAP

375. Lipid A core kinase (periplasm) (__Ecoli_panGEMs__COLIPAKpp)
   Core oligosaccharide lipid A + ditrans,polycis-undecaprenyl diphosphate(3-) -> Core oligosaccharide lipid A diphosphate + ditrans,polycis-undecaprenyl phosphate(2-)  (periplasm)
   Genes: NCNIDKKO_04284

376. Fe(III)hydroxamate reductase (__Ecoli_panGEMs__FE3HOXR3)
   2 Fe(III)hydroxamate + 1,5-dihydroriboflavin -> 2 iron(2+) + 2 Fe(III)hydoxamate, unloaded + 2 hydron + riboflavin  (cytosol)

377. Fe-enterobactin reduction (Fe(III)-unloading) (__Ecoli_panGEMs__FEENTERR3)
   2 Fe-enterobactin + 1,5-dihydroriboflavin -> 2 enterobactin + 2 iron(2+) + 2 hydron + riboflavin  (cytosol)

378. 4-amino-4-deoxy-L-arabinotransferase (LPS lipid A modification, periplasmic face of membrane)) (__Ecoli_panGEMs__LA4NTpp)
   Core oligosaccharide lipid A + Undecaprenyl phosphate-4-amino-4-deoxy-L-arabinose -> 4-Amino-4-deoxy-L-arabinose modified core oligosaccharide lipid A + ditrans,polycis-undecaprenyl phosphate(2-)  (periplasm)
   Genes: NCNIDKKO_04385

379. N-Acetyl-D-glucosamine(anhydrous)N-Acetylmuramyl-tetrapeptide amidase (__Ecoli_panGEMs__AGM4PA)
   N-Acetyl-D-glucosamine(anhydrous)N-Acetylmuramyl-tetrapeptide + H2O -> L-alanine-D-glutamate-meso-2,6-diaminoheptanedioate-D-alanine + N-Acetyl-D-glucosamine(anhydrous)N-Acetylmuramic acid  (cytosol)
   Genes: NCNIDKKO_01659

380. Tetrapeptide L,D-carboxypeptidase (__Ecoli_panGEMs__4PCP)
   L-alanine-D-glutamate-meso-2,6-diaminoheptanedioate-D-alanine + H2O -> L-alanine-D-glutamate-meso-2,6-diaminoheptanedioate + D-alanine  (cytosol)
   Genes: NCNIDKKO_03069

381. L-alanyl-gamma-D-glutamyl-meso-diaminopimelate hydrolase (__Ecoli_panGEMs__LADGMDH)
   L-alanine-D-glutamate-meso-2,6-diaminoheptanedioate + H2O -> meso-2,6-diaminopimelic acid dizwitterion + L-alanyl-D-glutamate(1-)  (cytosol)
   Genes: NCNIDKKO_03234

382. UDP-N-acetylmuramate:L-alanyl-gamma-D-glutamyl-meso-diaminopimelate ligase (__Ecoli_panGEMs__UM3PL)
   L-alanine-D-glutamate-meso-2,6-diaminoheptanedioate + ATP(4-) + UDP-N-acetyl-alpha-D-muramate(3-) -> ADP(3-) + hydron + phosphate + UDP-N-acetyl-alpha-D-muramoyl-L-alanyl-D-gamma-glutamyl-meso-2,6-diaminoheptanedioate(4-)  (cytosol)
   Genes: NCNIDKKO_01297

383. D-Amino acid dehydrogenase (__Ecoli_panGEMs__DAAD)
   D-alanine + FAD + H2O -> FADH2(2-) + ammonium + pyruvate  (cytosol)
   Genes: NCNIDKKO_03065

384. UDP-N-acetylmuramate:L-alanyl-gamma-D-glutamyl-meso-diaminopimelate-D-alanine ligase (__Ecoli_panGEMs__UM4PL)
   L-alanine-D-glutamate-meso-2,6-diaminoheptanedioate-D-alanine + ATP(4-) + UDP-N-acetyl-alpha-D-muramate(3-) -> ADP(3-) + hydron + phosphate + UDP-N-acetylmuramoyl-L-alanyl-D-gamma-glutamyl-meso-2,6-diaminopimelate-D-alanine  (cytosol)
   Genes: NCNIDKKO_01297

385. UDP-N-acetylmuramoyl-L-alanyl-D-gamma-glutamyl-meso-2,6-diaminopimelate-D-alanine L,D-carboxypeptidase (__Ecoli_panGEMs__UM4PCP)
   H2O + UDP-N-acetylmuramoyl-L-alanyl-D-gamma-glutamyl-meso-2,6-diaminopimelate-D-alanine -> D-alanine + UDP-N-acetyl-alpha-D-muramoyl-L-alanyl-D-gamma-glutamyl-meso-2,6-diaminoheptanedioate(4-)  (cytosol)
   Genes: NCNIDKKO_03069

386. N-Acetyl-D-glucosamine(anhydrous)N-Acetylmuramyl beta -1,4-N-acetylglucosaminidase (__Ecoli_panGEMs__AGMH)
   N-Acetyl-D-glucosamine(anhydrous)N-Acetylmuramic acid + H2O -> N-acetyl-D-glucosamine + 1,6-anhydro-N-acetyl-beta-muramate  (cytosol)
   Genes: NCNIDKKO_02922

387. 2,3-diaminopropionate amonnia lyase (__Ecoli_panGEMs__DAPAL)
   2,3-diaminopropionate + H2O -> 2 ammonium + pyruvate  (cytosol)
   Genes: NCNIDKKO_05111

388. Aerobactin reductase (__Ecoli_panGEMs__ARBTNR3)
   2 Aerobactin + 1,5-dihydroriboflavin -> 2 aerobactinate(3-) + 2 iron(2+) + 2 hydron + riboflavin  (cytosol)

389. Ferroxamine reductase (__Ecoli_panGEMs__FEOXAMR3)
   2 Generic ferrioxamine-Fe-III + 1,5-dihydroriboflavin -> 2 iron(2+) + 2 Ferroxamine minus Fe(3) + 2 hydron + riboflavin  (cytosol)
   Genes: NCNIDKKO_01492

390. Ferrichrome reductase (__Ecoli_panGEMs__FECRMR3)
   2 Ferrichrome + 1,5-dihydroriboflavin -> 2 iron(2+) + 2 Ferrichrome minus Fe(III) + 2 hydron + riboflavin  (cytosol)

391. Coprogen(Fe(III)) reductase (__Ecoli_panGEMs__CPGNR3)
   2 Coprogen + 1,5-dihydroriboflavin -> 2 Coprogen unloaded (no Fe(III)) + 2 iron(2+) + 2 hydron + riboflavin  (cytosol)

392. Alpha-amylase (__Ecoli_panGEMs__AAMYL)
   1,4-alpha-D-glucan -> Maltohexaose  (cytosol)
   Genes: NCNIDKKO_03835

393. Alpha-amylase (periplasm) (__Ecoli_panGEMs__AAMYLpp)
   1,4-alpha-D-glucan -> Maltohexaose  (periplasm)
   Genes: NCNIDKKO_00151

394. N-Acetyl-D-glucosamine(anhydrous)N-Acetylmuramyl-tetrapeptide L,D-carboxypeptidase (__Ecoli_panGEMs__AGM4PCP)
   N-Acetyl-D-glucosamine(anhydrous)N-Acetylmuramyl-tetrapeptide + H2O -> D-alanine + N-Acetyl-D-glucosamine(anhydrous)N-Acetylmuramyl-tripeptide  (cytosol)
   Genes: NCNIDKKO_03069

395. N-Acetyl-D-glucosamine(anhydrous)N-Acetylmuramyl-tripeptide amidase (__Ecoli_panGEMs__AGM3PA)
   N-Acetyl-D-glucosamine(anhydrous)N-Acetylmuramyl-tripeptide + H2O -> L-alanine-D-glutamate-meso-2,6-diaminoheptanedioate + N-Acetyl-D-glucosamine(anhydrous)N-Acetylmuramic acid  (cytosol)
   Genes: NCNIDKKO_01659

396. N-Acetyl-D-glucosamine(anhydrous)N-Acetylmuramyl-tripeptide beta -1,4-N-acetylglucosaminidase (__Ecoli_panGEMs__AGM3PH)
   N-Acetyl-D-glucosamine(anhydrous)N-Acetylmuramyl-tripeptide + H2O -> N-acetyl-D-glucosamine + 1,6-anhydrous-N-Acetylmuramyl-tripeptide  (cytosol)
   Genes: NCNIDKKO_02922

397. Anhydrous-N-Acetylmuramyl-tripeptide amidase (__Ecoli_panGEMs__AM3PA)
   1,6-anhydrous-N-Acetylmuramyl-tripeptide + H2O -> L-alanine-D-glutamate-meso-2,6-diaminoheptanedioate + 1,6-anhydro-N-acetyl-beta-muramate  (cytosol)
   Genes: NCNIDKKO_01659

398. Selenophosphate synthase (__Ecoli_panGEMs__SELNPS)
   ATP(4-) + H2O + selanide -> adenosine 5'-monophosphate(2-) + phosphate + Selenophosphate  (cytosol)
   Genes: NCNIDKKO_03640

399. selenophosphate:O-phospho-L-seryl-tRNASec selenium transferase (__Ecoli_panGEMs__R08224)
   Ecoli_panGEMs__C16638 + H2O + Selenophosphate -> 2 phosphate + Ecoli_panGEMs__sectrna  (cytosol)
   Genes: NCNIDKKO_00125 and NCNIDKKO_00126

400. Undecaprenyl phosphate-L-Ara4FN transferase (__Ecoli_panGEMs__UPLA4FNT)
   ditrans,polycis-undecaprenyl phosphate(2-) + UDP-4-deoxy-4-formamido-beta-L-arabinopyranose(2-) -> Undecaprenyl phosphate-4-amino-4-formyl-L-arabinose + UDP(3-)  (cytosol)
   Genes: NCNIDKKO_04381

401. Undecaprenyl phosphate-L-Ara4FN formylase (__Ecoli_panGEMs__UPLA4FNF)
   H2O + Undecaprenyl phosphate-4-amino-4-formyl-L-arabinose -> formate + Undecaprenyl phosphate-4-amino-4-deoxy-L-arabinose  (cytosol)
   Genes: NCNIDKKO_04384

402. Heptosyltransferase II (LPS core synthesis) (__Ecoli_panGEMs__HEPT2)
   ADP-L-glycero-beta-D-manno-heptose(2-) + heptosyl-(KDO)2-lipid A(6-) -> ADP(3-) + hydron + Heptosyl-heptosyl-kdo2-lipidA  (cytosol)
   Genes: NCNIDKKO_00094

403. LPS heptose kinase I (LPS core synthesis) (__Ecoli_panGEMs__HEPK1)
   ATP(4-) + Heptosyl-heptosyl-kdo2-lipidA -> ADP(3-) + hydron + Phospho-heptosyl-heptosyl-kdo2-lipidA  (cytosol)
   Genes: NCNIDKKO_00085

404. Heptosyltransferase III (LPS core synthesis) (__Ecoli_panGEMs__HEPT3)
   ADP-L-glycero-beta-D-manno-heptose(2-) + Phospho-heptosyl-heptosyl-kdo2-lipidA -> ADP(3-) + hydron + Heptosyl-phospho-heptosyl-heptosyl-kdo2-lipidA  (cytosol)
   Genes: NCNIDKKO_00083

405. LPS heptose kinase II (LPS core synthesis) (__Ecoli_panGEMs__HEPK2)
   ATP(4-) + Heptosyl-phospho-heptosyl-heptosyl-kdo2-lipidA -> ADP(3-) + hydron + Phospho-heptosyl-phospho-heptosyl-heptosyl-kdo2-lipidA  (cytosol)
   Genes: GAP

406. 3-deoxy-D-manno-octulosonic acid transferase III (LPS core biosynthesis) (__Ecoli_panGEMs__MOAT3C)
   CMP-3-deoxy-beta-D-manno-octulosonate(2-) + Phospho-heptosyl-phospho-heptosyl-heptosyl-kdo2-lipidA -> cytidine 5'-monophosphate(2-) + hydron + Kdo-phospho-heptosyl-phospho-heptosyl-heptosyl-kdo2-lipidA  (cytosol)
   Genes: GAP

407. Rhamnosyltransferase I (LPS core biosynthesis) (__Ecoli_panGEMs__RHAT1)
   dTDP-6-deoxy-beta-L-mannose(2-) + Kdo-phospho-heptosyl-phospho-heptosyl-heptosyl-kdo2-lipidA -> dTDP(3-) + hydron + Inner core oligosaccharide lipid A (E coli)  (cytosol)
   Genes: GAP

408. Glucosyltransferase I (LPS core synthesis) (__Ecoli_panGEMs__GLCTR1)
   Inner core oligosaccharide lipid A (E coli) + UDP-alpha-D-glucose(2-) -> Glucosyl-inner core oligosaccharide lipid A + hydron + UDP(3-)  (cytosol)
   Genes: NCNIDKKO_00084

409. Galactosyltransferase I (LPS core synthesis) (__Ecoli_panGEMs__GALT1)
   Glucosyl-inner core oligosaccharide lipid A + UDP-alpha-D-glucose(2-) -> Galactosyl-glucosyl-inner core oligosaccharide lipid A + hydron + UDP(3-)  (cytosol)
   Genes: GAP

410. Glucosyltransferase II (LPS core synthesis) (__Ecoli_panGEMs__GLCTR2)
   Galactosyl-glucosyl-inner core oligosaccharide lipid A + UDP-alpha-D-glucose(2-) -> Glucosyl-galactosyl-glucosyl-inner core oligosaccharide lipid A + hydron + UDP(3-)  (cytosol)
   Genes: GAP

411. Glucosyltransferase III (LPS core synthesis) (__Ecoli_panGEMs__GLCTR3)
   Glucosyl-galactosyl-glucosyl-inner core oligosaccharide lipid A + UDP-alpha-D-glucose(2-) -> Glucosyl-glucosyl-galactosyl-glucosyl-inner core oligosaccharide lipid A + hydron + UDP(3-)  (cytosol)
   Genes: GAP

412. Heptosyltransferase IV (LPS core synthesis) (__Ecoli_panGEMs__HEPT4)
   ADP-L-glycero-beta-D-manno-heptose(2-) + Glucosyl-glucosyl-galactosyl-glucosyl-inner core oligosaccharide lipid A -> ADP(3-) + Core oligosaccharide lipid A + hydron  (cytosol)
   Genes: GAP

413. ATP maintenance requirement (ATPM:2)
   ATP(4-) + H2O -> ADP(3-) + hydron + phosphate  (cytosol)
   Genes: NCNIDKKO_01203
   Rhea 13065

414. Phosphoribosylaminoimidazole synthase (__Ecoli_panGEMs__PRAIS)
   ATP(4-) + 2-formamido-N(1)-(5-O-phosphonato-beta-D-ribosyl)acetamidine -> ADP(3-) + 5-amino-1-(5-phospho-D-ribosyl)imidazole + 2 hydron + phosphate  (cytosol)
   Genes: NCNIDKKO_04641

415. Phosphoribosylaminoimidazole carboxylase (__Ecoli_panGEMs__AIRC2)
   5-amino-1-(5-phospho-D-ribosyl)imidazole + ATP(4-) + hydrogencarbonate -> 5-carboxylatoamino-1-(5-O-phosphonato-D-ribosyl)imidazole(3-) + ADP(3-) + hydron + phosphate  (cytosol)
   Genes: NCNIDKKO_02156

416. Phospholipase A1 (phosphatidylethanolamine, n-C14:0) (periplasm) (__Ecoli_panGEMs__PLIPA1E140pp)
   H2O + Phosphatidylethanolamine (ditetradecanoyl, n-C14:0) -> PE(0:0/14:0) + hydron + tetradecanoate  (periplasm)
   Genes: NCNIDKKO_05802

417. Phospholipase A1 (phosphatidylethanolamine, n-C16:1) (periplasm) (__Ecoli_panGEMs__PLIPA1E161pp)
   H2O + Phosphatidylethanolamine (dihexadec-9enoyl, n-C16:1) -> 2-Acyl-sn-glycero-3-phosphoethanolamine (n-C16:1) + hydron + palmitoleate  (periplasm)
   Genes: NCNIDKKO_05802

418. Lysophospholipase L2 (2-acylglycerophosphoglycerol, n-C16:1) (__Ecoli_panGEMs__LPLIPAL2G161)
   2-Acyl-sn-glycero-3-phosphoglycerol (n-C16:1) + H2O -> sn-glycero-3-phosphoglycerol(1-) + hydron + palmitoleate  (cytosol)
   Genes: NCNIDKKO_05798

419. Lysophospholipase L2 (2-acylglycerophosphoglycerol, n-C18:1) (__Ecoli_panGEMs__LPLIPAL2G181)
   2-Acyl-sn-glycero-3-phosphoglycerol (n-C18:1) + H2O -> sn-glycero-3-phosphoglycerol(1-) + hydron + oleate  (cytosol)
   Genes: NCNIDKKO_05798

420. Lysophospholipase L2 (2-acylglycerophosphoethanolamine, n-C14:1) (__Ecoli_panGEMs__LPLIPAL2E141)
   2-Acyl-sn-glycero-3-phosphoethanolamine (n-C14:1) + H2O -> glycerophosphatidylethanolamine + hydron + myristoleate  (cytosol)
   Genes: NCNIDKKO_05798

421. Lysophospholipase L2 (2-acylglycerophosphoethanolamine, n-C16:1) (__Ecoli_panGEMs__LPLIPAL2E161)
   2-Acyl-sn-glycero-3-phosphoethanolamine (n-C16:1) + H2O -> glycerophosphatidylethanolamine + hydron + palmitoleate  (cytosol)
   Genes: NCNIDKKO_05798

422. Lysophospholipase L2 (2-acylglycerophosphoethanolamine, n-C18:1) (__Ecoli_panGEMs__LPLIPAL2E181)
   2-Acyl-sn-glycero-3-phosphoethanolamine (n-C18:1) + H2O -> glycerophosphatidylethanolamine + hydron + oleate  (cytosol)
   Genes: NCNIDKKO_05798

423. Lysophospholipase L2 (2-acylglycerophosphoglycerol, n-C18:0) (__Ecoli_panGEMs__LPLIPAL2G180)
   2-Acyl-sn-glycero-3-phosphoglycerol (n-C18:0) + H2O -> sn-glycero-3-phosphoglycerol(1-) + hydron + octadecanoate  (cytosol)
   Genes: NCNIDKKO_05798

424. Lysophospholipase L2 (2-acylglycerophosphoglycerol, n-C14:1) (__Ecoli_panGEMs__LPLIPAL2G141)
   2-Acyl-sn-glycero-3-phosphoglycerol (n-C14:1) + H2O -> sn-glycero-3-phosphoglycerol(1-) + hydron + myristoleate  (cytosol)
   Genes: NCNIDKKO_05798

425. Phospholipase A1 (phosphatidylethanolamine, n-C12:0) (periplasm) (__Ecoli_panGEMs__PLIPA1E120pp)
   H2O + Phosphatidylethanolamine (didodecanoyl, n-C12:0) -> 2-Acyl-sn-glycero-3-phosphoethanolamine (n-C12:0) + dodecanoate + hydron  (periplasm)
   Genes: NCNIDKKO_05802

426. Apolipoprotein N-acyltransferase (phosphatidylethanolamine, periplasm) (__Ecoli_panGEMs__ALPATE160pp)
   Applipoprotein + 1,2-dihexadecanoyl-sn-glycero-3-phosphoethanolamine zwitterion -> 2-hexadecanoyl-sn-glycero-3-phosphoethanolamine zwitterion + Lipoprotein  (periplasm)
   Genes: NCNIDKKO_03544 and NCNIDKKO_02272

427. Phospholipase A1 (phosphatidylethanolamine, n-C18:1) (periplasm) (__Ecoli_panGEMs__PLIPA1E181pp)
   H2O + Phosphatidylethanolamine (dioctadec-11-enoyl, n-C18:1) -> 2-Acyl-sn-glycero-3-phosphoethanolamine (n-C18:1) + hydron + oleate  (periplasm)
   Genes: NCNIDKKO_05802

428. Phosphatidylglycerol phosphate phosphatase (periplasm, n-C14:0) (__Ecoli_panGEMs__PGPP140pp)
   H2O + Phosphatidylglycerophosphate (ditetradecanoyl, n-C14:0) -> Phosphatidylglycerol (ditetradecanoyl, n-C14:0) + phosphate  (periplasm)
   Genes: NCNIDKKO_02022 or NCNIDKKO_03176

429. Phospholipase A1 (phosphatidylglycerol, n-C14:0) (periplasm) (__Ecoli_panGEMs__PLIPA1G140pp)
   H2O + Phosphatidylglycerol (ditetradecanoyl, n-C14:0) -> 2-Acyl-sn-glycero-3-phosphoglycerol (n-C14:0) + hydron + tetradecanoate  (periplasm)
   Genes: NCNIDKKO_05802

430. Phospholipase A2 (phosphatidylglycerol, n-C14:0) (periplasm) (__Ecoli_panGEMs__PLIPA2G140pp)
   H2O + Phosphatidylglycerol (ditetradecanoyl, n-C14:0) -> 1-tetradecanoyl-sn-glycero-3-phospho-(1'-sn-glycerol)(1-) + hydron + tetradecanoate  (periplasm)
   Genes: NCNIDKKO_05802

431. Cardiolipin synthase (periplasmic, n-C14:0) (__Ecoli_panGEMs__CLPNS140pp)
   2 Phosphatidylglycerol (ditetradecanoyl, n-C14:0) <-> Cardiolipin (tetratetradecanoyl, n-C14:0) + glycerol  (periplasm)
   Genes: NCNIDKKO_03141 or NCNIDKKO_02423

432. Cardiolipin hydrolase (periplasm, n-C14:0) (__Ecoli_panGEMs__CLPNH140pp)
   Cardiolipin (tetratetradecanoyl, n-C14:0) + H2O -> hydron + 1,2-dimyrsitoylphosphatidate(2-) + Phosphatidylglycerol (ditetradecanoyl, n-C14:0)  (periplasm)

433. Phospholipase A2 (phosphatidate, n-C14:0) (periplasm) (__Ecoli_panGEMs__PLIPA2A140pp)
   H2O + 1,2-dimyrsitoylphosphatidate(2-) -> 1-tetradecanoyl-sn-glycerol 3-phosphate + hydron + tetradecanoate  (periplasm)
   Genes: NCNIDKKO_05802

434. Lysophospholipase L1 (2-acylglycerophosphotidate, n-C14:0) (periplasm) (__Ecoli_panGEMs__LPLIPAL1A140pp)
   1-tetradecanoyl-sn-glycerol 3-phosphate + H2O -> sn-glycerol 3-phosphate(2-) + hydron + tetradecanoate  (periplasm)
   Genes: NCNIDKKO_02131

435. Phospholipase A1 (phosphatidate, n-C14:0) (periplasm) (__Ecoli_panGEMs__PLIPA1A140pp)
   H2O + 1,2-dimyrsitoylphosphatidate(2-) -> 2-tetradecanoyl-sn-glycerol 3-phosphate + tetradecanoate  (periplasm)
   Genes: NCNIDKKO_05802

436. Cardiolipin synthase (periplasmic, n-C18:0) (__Ecoli_panGEMs__CLPNS180pp)
   2 Phosphatidylglycerol (dioctadecanoyl, n-C18:0) <-> Cardiolipin (tetraoctadecanoyl, n-C18:0) + glycerol  (periplasm)
   Genes: NCNIDKKO_03141 or NCNIDKKO_02423

437. Cardiolipin hydrolase (periplasm, n-C18:0) (__Ecoli_panGEMs__CLPNH180pp)
   Cardiolipin (tetraoctadecanoyl, n-C18:0) + H2O -> hydron + 1,2-dioctadecanoyl-sn-glycerol 3-phosphate + Phosphatidylglycerol (dioctadecanoyl, n-C18:0)  (periplasm)

438. Phosphatidate phosphatase (periplasmic, n-C18:0) (__Ecoli_panGEMs__PAPA180pp)
   H2O + 1,2-dioctadecanoyl-sn-glycerol 3-phosphate -> 1,2-dioctadecanoyl-sn-glycerol + phosphate  (periplasm)
   Genes: NCNIDKKO_03176

439. Phospholipase A2 (phosphatidate, n-C18:0) (periplasm) (__Ecoli_panGEMs__PLIPA2A180pp)
   H2O + 1,2-dioctadecanoyl-sn-glycerol 3-phosphate -> 1-stearoyl-sn-glycero-3-phosphate(2-) + hydron + octadecanoate  (periplasm)
   Genes: NCNIDKKO_05802

440. Phospholipase A1 (phosphatidate, n-C18:0) (periplasm) (__Ecoli_panGEMs__PLIPA1A180pp)
   H2O + 1,2-dioctadecanoyl-sn-glycerol 3-phosphate -> 2-octadecanoyl-sn-glycerol 3-phosphate + octadecanoate  (periplasm)
   Genes: NCNIDKKO_05802

441. Phospholipase A1 (phosphatidylglycerol, n-C18:0) (periplasm) (__Ecoli_panGEMs__PLIPA1G180pp)
   H2O + Phosphatidylglycerol (dioctadecanoyl, n-C18:0) -> 2-Acyl-sn-glycero-3-phosphoglycerol (n-C18:0) + hydron + octadecanoate  (periplasm)
   Genes: NCNIDKKO_05802

442. Phospholipase A2 (phosphatidylglycerol, n-C18:0) (periplasm) (__Ecoli_panGEMs__PLIPA2G180pp)
   H2O + Phosphatidylglycerol (dioctadecanoyl, n-C18:0) -> 1-octadecanoyl-sn-glycero-3-phospho-(1'-sn-glycerol)(1-) + hydron + octadecanoate  (periplasm)
   Genes: NCNIDKKO_05802

443. Cardiolipin synthase (periplasmic, n-C18:1) (__Ecoli_panGEMs__CLPNS181pp)
   2 Phosphatidylglycerol (dioctadec-11-enoyl, n-C18:1) <-> Cardiolipin (tetraoctadec-11-enoyl, n-C18:1) + glycerol  (periplasm)
   Genes: NCNIDKKO_03141 or NCNIDKKO_02423

444. Cardiolipin hydrolase (periplasm, n-C18:1) (__Ecoli_panGEMs__CLPNH181pp)
   Cardiolipin (tetraoctadec-11-enoyl, n-C18:1) + H2O -> hydron + 1,2-dioctadec-11-enoyl-sn-glycerol 3-phosphate + Phosphatidylglycerol (dioctadec-11-enoyl, n-C18:1)  (periplasm)

445. Phospholipase A1 (phosphatidate, n-C18:1) (periplasm) (__Ecoli_panGEMs__PLIPA1A181pp)
   H2O + 1,2-dioctadec-11-enoyl-sn-glycerol 3-phosphate -> 2-octadec-11-enoyl-sn-glycerol 3-phosphate + oleate  (periplasm)
   Genes: NCNIDKKO_05802

446. Phospholipase A2 (phosphatidate, n-C18:1) (periplasm) (__Ecoli_panGEMs__PLIPA2A181pp)
   H2O + 1,2-dioctadec-11-enoyl-sn-glycerol 3-phosphate -> 1-octadec-11-enoyl-sn-glycerol 3-phosphate + hydron + oleate  (periplasm)
   Genes: NCNIDKKO_05802

447. Lysophospholipase L1 (2-acylglycerophosphotidate, n-C18:1) (periplasm) (__Ecoli_panGEMs__LPLIPAL1A181pp)
   1-octadec-11-enoyl-sn-glycerol 3-phosphate + H2O -> sn-glycerol 3-phosphate(2-) + hydron + oleate  (periplasm)
   Genes: NCNIDKKO_02131

448. Phosphatidate phosphatase (periplasmic, n-C18:1) (__Ecoli_panGEMs__PAPA181pp)
   H2O + 1,2-dioctadec-11-enoyl-sn-glycerol 3-phosphate -> 1,2-di-[(11Z)-octadecenoyl]glycerol + phosphate  (periplasm)
   Genes: NCNIDKKO_03176

449. Phospholipase A1 (phosphatidylglycerol, n-C18:1) (periplasm) (__Ecoli_panGEMs__PLIPA1G181pp)
   H2O + Phosphatidylglycerol (dioctadec-11-enoyl, n-C18:1) -> 2-Acyl-sn-glycero-3-phosphoglycerol (n-C18:1) + hydron + oleate  (periplasm)
   Genes: NCNIDKKO_05802

450. Phospholipase A2 (phosphatidylglycerol, n-C18:1) (periplasm) (__Ecoli_panGEMs__PLIPA2G181pp)
   H2O + Phosphatidylglycerol (dioctadec-11-enoyl, n-C18:1) -> 1-Acyl-sn-glycero-3-phosphoglycerol (n-C18:1) + hydron + oleate  (periplasm)
   Genes: NCNIDKKO_05802

451. Lysophospholipase L1 (2-acylglycerophosphoglycerol, n-C18:1) (periplasm) (__Ecoli_panGEMs__LPLIPAL1G181pp)
   1-Acyl-sn-glycero-3-phosphoglycerol (n-C18:1) + H2O -> sn-glycero-3-phosphoglycerol(1-) + hydron + oleate  (periplasm)
   Genes: NCNIDKKO_02131

452. Cardiolipin synthase (periplasmic, n-C12:0) (__Ecoli_panGEMs__CLPNS120pp)
   2 Phosphatidylglycerol (didodecanoyl, n-C12:0) <-> Cardiolipin (tetradodecanoyl, n-C12:0) + glycerol  (periplasm)
   Genes: NCNIDKKO_02423 or NCNIDKKO_03141

453. Cardiolipin hydrolase (periplasm, n-C12:0) (__Ecoli_panGEMs__CLPNH120pp)
   Cardiolipin (tetradodecanoyl, n-C12:0) + H2O -> hydron + 1,2-didodecanoyl-sn-glycerol 3-phosphate + Phosphatidylglycerol (didodecanoyl, n-C12:0)  (periplasm)

454. Phosphatidate phosphatase (periplasmic, n-C12:0) (__Ecoli_panGEMs__PAPA120pp)
   H2O + 1,2-didodecanoyl-sn-glycerol 3-phosphate -> 1,2-dilauroyl-sn-glycerol + phosphate  (periplasm)
   Genes: NCNIDKKO_03176

455. Phospholipase A2 (phosphatidate, n-C12:0) (periplasm) (__Ecoli_panGEMs__PLIPA2A120pp)
   H2O + 1,2-didodecanoyl-sn-glycerol 3-phosphate -> 1-lauroyl-sn-glycerol 3-phosphate(2-) + dodecanoate + hydron  (periplasm)
   Genes: NCNIDKKO_05802

456. Phospholipase A1 (phosphatidate, n-C12:0) (periplasm) (__Ecoli_panGEMs__PLIPA1A120pp)
   H2O + 1,2-didodecanoyl-sn-glycerol 3-phosphate -> 2-dodecanoyl-sn-glycerol 3-phosphate + dodecanoate  (periplasm)
   Genes: NCNIDKKO_05802

457. Phospholipase A1 (phosphatidylglycerol, n-C12:0) (periplasm) (__Ecoli_panGEMs__PLIPA1G120pp)
   H2O + Phosphatidylglycerol (didodecanoyl, n-C12:0) -> 2-Acyl-sn-glycero-3-phosphoglycerol (n-C12:0) + dodecanoate + hydron  (periplasm)
   Genes: NCNIDKKO_05802

458. Phospholipase A2 (phosphatidylglycerol, n-C12:0) (periplasm) (__Ecoli_panGEMs__PLIPA2G120pp)
   H2O + Phosphatidylglycerol (didodecanoyl, n-C12:0) -> 1-Acyl-sn-glycero-3-phosphoglycerol (n-C12:0) + dodecanoate + hydron  (periplasm)
   Genes: NCNIDKKO_05802

459. Lysophospholipase L1 (2-acylglycerophosphoglycerol, n-C12:0) (periplasm) (__Ecoli_panGEMs__LPLIPAL1G120pp)
   1-Acyl-sn-glycero-3-phosphoglycerol (n-C12:0) + H2O -> dodecanoate + sn-glycero-3-phosphoglycerol(1-) + hydron  (periplasm)
   Genes: NCNIDKKO_02131

460. Cardiolipin synthase (periplasmic, n-C16:0) (__Ecoli_panGEMs__CLPNS160pp)
   2 Phosphatidylglycerol (dihexadecanoyl, n-C16:0) <-> Cardiolipin (tetrahexadecanoyl, n-C16:0) + glycerol  (periplasm)
   Genes: NCNIDKKO_02423 or NCNIDKKO_03141

461. Cardiolipin hydrolase (periplasm, n-C16:0) (__Ecoli_panGEMs__CLPNH160pp)
   Cardiolipin (tetrahexadecanoyl, n-C16:0) + H2O -> hydron + 1,2-dihexadecanoyl-sn-glycerol-3-phosphate(2-) + Phosphatidylglycerol (dihexadecanoyl, n-C16:0)  (periplasm)

462. Apolipoprotein N-acyltransferase (phosphatidylglycerol, periplasm) (__Ecoli_panGEMs__ALPATG160pp)
   Applipoprotein + Phosphatidylglycerol (dihexadecanoyl, n-C16:0) -> 2-Acyl-sn-glycero-3-phosphoglycerol (n-C16:0) + Lipoprotein  (periplasm)
   Genes: NCNIDKKO_03544 and NCNIDKKO_02272

463. Phospholipase A2 (phosphatidylglycerol, n-C16:0) (periplasm) (__Ecoli_panGEMs__PLIPA2G160pp)
   H2O + Phosphatidylglycerol (dihexadecanoyl, n-C16:0) -> 1-hexadecanoyl-sn-glycero-3-phospho-(1'-sn-glycerol)(1-) + hydron + hexadecanoate  (periplasm)
   Genes: NCNIDKKO_05802

464. Phospholipase A1 (phosphatidylglycerol, n-C16:0) (periplasm) (__Ecoli_panGEMs__PLIPA1G160pp)
   H2O + Phosphatidylglycerol (dihexadecanoyl, n-C16:0) -> 2-Acyl-sn-glycero-3-phosphoglycerol (n-C16:0) + hydron + hexadecanoate  (periplasm)
   Genes: NCNIDKKO_05802

465. Phospholipase A1 (phosphatidate, n-C16:0) (periplasm) (__Ecoli_panGEMs__PLIPA1A160pp)
   H2O + 1,2-dihexadecanoyl-sn-glycerol-3-phosphate(2-) -> 2-hexadecanoyl-sn-glycerol 3-phosphate + hexadecanoate  (periplasm)
   Genes: NCNIDKKO_05802

466. Cardiolipin synthase (periplasmic, n-C16:1) (__Ecoli_panGEMs__CLPNS161pp)
   2 Phosphatidylglycerol (dihexadec-9-enoyl, n-C16:1) <-> Cardiolipin (tetrahexadec-9-enoyl, n-C16:1) + glycerol  (periplasm)
   Genes: NCNIDKKO_03141 or NCNIDKKO_02423

467. Cardiolipin hydrolase (periplasm, n-C16:1) (__Ecoli_panGEMs__CLPNH161pp)
   Cardiolipin (tetrahexadec-9-enoyl, n-C16:1) + H2O -> hydron + 1,2-dihexadec-9-enoyl-sn-glycerol 3-phosphate + Phosphatidylglycerol (dihexadec-9-enoyl, n-C16:1)  (periplasm)

468. Phosphatidate phosphatase (periplasmic, n-C16:1) (__Ecoli_panGEMs__PAPA161pp)
   H2O + 1,2-dihexadec-9-enoyl-sn-glycerol 3-phosphate -> 1,2-di-palmitoleoyl-2-sn-glycerol + phosphate  (periplasm)
   Genes: NCNIDKKO_03176

469. Phospholipase A2 (phosphatidate, n-C16:1) (periplasm) (__Ecoli_panGEMs__PLIPA2A161pp)
   H2O + 1,2-dihexadec-9-enoyl-sn-glycerol 3-phosphate -> 1-hexadec-9-enoyl-sn-glycerol 3-phosphate + hydron + palmitoleate  (periplasm)
   Genes: NCNIDKKO_05802

470. Lysophospholipase L1 (2-acylglycerophosphotidate, n-C16:1) (periplasm) (__Ecoli_panGEMs__LPLIPAL1A161pp)
   1-hexadec-9-enoyl-sn-glycerol 3-phosphate + H2O -> sn-glycerol 3-phosphate(2-) + hydron + palmitoleate  (periplasm)
   Genes: NCNIDKKO_02131

471. Phospholipase A1 (phosphatidate, n-C16:1) (periplasm) (__Ecoli_panGEMs__PLIPA1A161pp)
   H2O + 1,2-dihexadec-9-enoyl-sn-glycerol 3-phosphate -> 2-hexadec-9-enoyl-sn-glycerol 3-phosphate + palmitoleate  (periplasm)
   Genes: NCNIDKKO_05802

472. Phospholipase A1 (phosphatidylglycerol, n-C16:1) (periplasm) (__Ecoli_panGEMs__PLIPA1G161pp)
   H2O + Phosphatidylglycerol (dihexadec-9-enoyl, n-C16:1) -> 2-Acyl-sn-glycero-3-phosphoglycerol (n-C16:1) + hydron + palmitoleate  (periplasm)
   Genes: NCNIDKKO_05802

473. Phospholipase A2 (phosphatidylglycerol, n-C16:1) (periplasm) (__Ecoli_panGEMs__PLIPA2G161pp)
   H2O + Phosphatidylglycerol (dihexadec-9-enoyl, n-C16:1) -> 1-Acyl-sn-glycero-3-phosphoglycerol (n-C16:1) + hydron + palmitoleate  (periplasm)
   Genes: NCNIDKKO_05802

474. Lysophospholipase L1 (2-acylglycerophosphoglycerol, n-C16:1) (periplasm) (__Ecoli_panGEMs__LPLIPAL1G161pp)
   1-Acyl-sn-glycero-3-phosphoglycerol (n-C16:1) + H2O -> sn-glycero-3-phosphoglycerol(1-) + hydron + palmitoleate  (periplasm)
   Genes: NCNIDKKO_02131

475. Cardiolipin synthase (periplasmic, n-C14:1) (__Ecoli_panGEMs__CLPNS141pp)
   2 Phosphatidylglycerol (ditetradec-7-enoyl, n-C14:1) <-> Cardiolipin (tetratetradec-7-enoyl, n-C14:1) + glycerol  (periplasm)
   Genes: NCNIDKKO_03141 or NCNIDKKO_02423

476. Cardiolipin hydrolase (periplasm, n-C14:1) (__Ecoli_panGEMs__CLPNH141pp)
   Cardiolipin (tetratetradec-7-enoyl, n-C14:1) + H2O -> hydron + 1,2-ditetradec-7-enoyl-sn-glycerol 3-phosphate + Phosphatidylglycerol (ditetradec-7-enoyl, n-C14:1)  (periplasm)

477. Phosphatidate phosphatase (periplasmic, n-C14:1) (__Ecoli_panGEMs__PAPA141pp)
   H2O + 1,2-ditetradec-7-enoyl-sn-glycerol 3-phosphate -> 1,2-di-(7Z-tetradecenoyl)-sn-glycerol + phosphate  (periplasm)
   Genes: NCNIDKKO_03176

478. Phospholipase A2 (phosphatidate, n-C14:1) (periplasm) (__Ecoli_panGEMs__PLIPA2A141pp)
   H2O + 1,2-ditetradec-7-enoyl-sn-glycerol 3-phosphate -> 1-tetradec-7-enoyl-sn-glycerol 3-phosphate + hydron + myristoleate  (periplasm)
   Genes: NCNIDKKO_05802